Cardiolipin Biosynthesis CL(i-15:0/i-17:0/i-19:0/24:0) (PW478184)

Organism: Homo sapiens
Category: Metabolic

Summary
Cardiolipin (CL) is an important component of the inner mitochondrial membrane where it constitutes about 20% of the total lipid composition. It is essential for the optimal function of numerous enzymes that are involved in mitochondrial energy metabolism (Wikipedia). Cardiolipin biosynthesis occurs mainly in the mitochondria, but there also exists an alternative synthesis route for CDP-diacylglycerol that takes place in the endoplasmic reticulum. This second route may supplement this pathway. All membrane-localized enzymes are coloured dark green in the image. First, dihydroxyacetone phosphate (or glycerone phosphate) from glycolysis is used by the cytosolic enzyme glycerol-3-phosphate dehydrogenase [NAD(+)] to synthesize sn-glycerol 3-phosphate. Second, the mitochondrial outer membrane enzyme glycerol-3-phosphate acyltransferase esterifies an acyl-group to the sn-1 position of sn-glycerol 3-phosphate to form 1-acyl-sn-glycerol 3-phosphate (lysophosphatidic acid or LPA). Third, the enzyme 1-acyl-sn-glycerol-3-phosphate acyltransferase converts LPA into phosphatidic acid (PA or 1,2-diacyl-sn-glycerol 3-phosphate) by esterifying an acyl-group to the sn-2 position of the glycerol backbone. PA is then transferred to the inner mitochondrial membrane to continue cardiolipin synthesis. Fourth, magnesium-dependent phosphatidate cytidylyltransferase catalyzes the conversion of PA into CDP-diacylglycerol. Fifth, CDP-diacylglycerol--glycerol-3-phosphate 3-phosphatidyltransferase synthesizes phosphatidylglycerophosphate (PGP). Sixth, phosphatidylglycerophosphatase and protein-tyrosine phosphatase dephosphorylates PGP to form phosphatidylglycerol (PG). Last, cardiolipin synthase catalyzes the synthesis of cardiolipin by transferring a phosphatidyl group from a second CDP-diacylglycerol to PG. It requires a divalent metal cation cofactor.

Reactions among these elements
1. Dihydroxyacetone phosphate + NADH => Glycerol 3-phosphate + NAD; catalysed by Glycerol-3-phosphate dehydrogenase [NAD(+)], cytoplasmic (GPD1)
2. Isopentadecanoyl-CoA + Glycerol 3-phosphate => Coenzyme A + LysoPA(i-15:0/0:0); catalysed by Glycerol-3-phosphate acyltransferase

Proteins
Glycerol-3-phosphate dehydrogenase [NAD(+)], cytoplasmic (GPD1, P21695); 1-Acyl-sn-glycerol-3-phosphate acyltransferase epsilon (AGPAT5, Q9NUQ2); Phosphatidate cytidylyltransferase 2 (CDS2, O95674); CDP-diacylglycerol--glycerol-3-phosphate 3-phosphatidyltransferase, mitochondrial (PGS1, Q32NB8); Phosphatidylglycerophosphatase and protein-tyrosine phosphatase 1 (PTPMT1, Q8WUK0); Cardiolipin synthase (CRLS1, Q9UJA2); Glycerol-3-phosphate acyltransferase

Genes in the diagram
GPAM

Metabolites
CDP-DG(i-15:0/i-17:0); Coenzyme A; Cytidine monophosphate; Cytidine triphosphate; Dihydroxyacetone phosphate; Glycerol 3-phosphate; Hydrogen Ion; Isoheptadecanoyl-CoA; Isopentadecanoyl-CoA; LysoPA(i-15:0/0:0); NAD; NADH; PA(i-15:0/i-17:0); PG(16:0/16:0); Phosphate; Pyrophosphate; Water

References
PMID 16678169, PMID 21173190, PMID 22409430, PMID 18238778